Cardiolipin Biosynthesis CL(12:0/14:1(9Z)/16:0/18:1(11Z)) (SMP0005842, PW006640)

Organism: Saccharomyces cerevisiae
Category: Metabolite Pathway / Metabolic

Summary
The biosynthesis of cardiolipin (CL) begins in the endoplasmic reticulum. Glycerone phosphate interacts with an NADPH resulting in the release of NADP and glycerol 3-phosphate. Glycerol 3-phosphate reacts with glycerol-3-phosphate O-acyltransferase resulting in the release of 1-acyl-sn-glycerol 3-phosphate (lysophosphatidic acid or LysoPA). The resulting compound reacts with an acyl-CoA via lysophosphatidate acyltransferase, resulting in the release of a phosphatidic acid (PA or 1,2-diacyl-sn-glycerol 3-phosphate). Phosphatidic acid is transported to the mitochondrial outer membrane. Once in, it gets transported into the mitochondrial inner membrane. The phosphatidic acid reacts with cytidine triphosphate through a phosphatidate cytidyltransferase resulting in the release of a CDP-diacylglycerol (CDP-DG). The resulting compound reacts with a glycerol 3-phosphate through a CDP-diacylglycerol-glycerol-3-phosphate 3-phosphatidyltransferase resulting in the release of cytidine monophosphate and phosphatidylglycerophosphate (PGP). PGP reacts with phosphatidylglycerophosphatase GEP4 resulting in the release of phosphatidylglycerol (PG). PG reacts with a CDP-DG through a cardiolipin synthase resulting in the release of CL and cytidine monophosphate. Cardiolipin remodelling begins with the removal of an acyl chain to form 1-monolysocardiolipin (1-MLCL) via the lipase Cld1p. This is followed by the enzyme Taz1p transferring an acyl chain from a phospholipid (e.g. phosphatidylcholine) to reform cardiolipin.

Proteins
Glycerol-3-phosphate O-acyltransferase 2 (GPT2, P36148); Glycerol-3-phosphate O-acyltransferase 1 (SCT1, P32784); acyl-CoA:lyso-phospholipid acyltransferase (ALE1, Q08548); Probable 1-acyl-sn-glycerol-3-phosphate acyltransferase (SLC1, P33333); Lipase 4 (TGL4, P36165); Lysophosphatidic acid:oleoyl-CoA acyltransferase 1 (LOA1, Q06508); Lipase 5 (TGL5, Q12043); CDP-diacylglycerol--glycerol-3-phosphate 3-phosphatidyltransferase (PGS1, P25578); Phosphatidate cytidylyltransferase, mitochondrial (TAM41, P53230); Phosphatidylglycerophosphatase GEP4, mitochondrial (GEP4, P38812); Protein UPS1, mitochondrial (UPS1, Q05776); Mitochondrial distribution and morphology protein 34 (MDM34, P53083); Phosphatidate cytidylyltransferase (CDS1, P38221); Mitochondrial distribution and morphology protein 35 (MDM35, O60200); Maintenance of mitochondrial morphology protein 1 (MMM1, P41800); Mitochondrial distribution and morphology protein 10 (MDM10, P18409); Mitochondrial distribution and morphology protein 12 (MDM12, Q92328); Cardiolipin synthase (CMP-forming) (CRD1, Q07560); lipase Cldp1 (CENPK1137D_3078, N1P9W4); transacylase Taz1p (CENPK1137D_1833, N1NWI7)

Metabolites
(2E)-Hexadecenoyl-CoA; 1-MLCL(0:0/12:0/14:1(9Z)/16:0); 1-palmitoylglycerol 3-phosphate; 2-MLCL(12:0/14:1(9Z)/16:0/0:0); CDP-DG(12:0/14:1(9Z)); CDP-DG(16:0/18:1(11Z)); CL(12:0/14:1(9Z)/16:0/18:1(11Z)); Coenzyme A; Cytidine monophosphate; Cytidine triphosphate; Glycerol 3-phosphate; Glycerone phosphate; Hydrogen Ion; NADP; NADPH; PA(12:0/14:1(9Z)); PG(16:0/16:0); PGP(16:0/16:0); Palmityl-CoA; Phosphate; Pyrophosphate; Water

Reactions
1. Hydrogen Ion + Glycerone phosphate + NADPH => NADP + Glycerol 3-phosphate
2. (2E)-Hexadecenoyl-CoA + Glycerol 3-phosphate => Coenzyme A + 1-palmitoylglycerol 3-phosphate; catalysed by Glycerol-3-phosphate O-acyltransferase (GPT2, SCT1)
3. Palmityl-CoA + 1-palmitoylglycerol 3-phosphate => Coenzyme A + PA(12:0/14:1(9Z)); catalysed by oleoyl-CoA: lysophosphatidate acyltransferase (LOA1, ALE1, TGL4, SLC1, TGL5)
4. Transport: PA(12:0/14:1(9Z)) [Mitochondrial Outer Membrane] => PA(12:0/14:1(9Z)) [Inner Membrane]; transporter: Ups1/Mdm35p heterodimer (UPS1, MDM35)
5. Transport: PA(12:0/14:1(9Z)) [Endoplasmic Reticulum] => PA(12:0/14:1(9Z)) [Mitochondrial Outer Membrane]; transporter: ERMES COMPLEX (MMM1, MDM12, MDM10, MDM34)
6. PA(12:0/14:1(9Z)) + Cytidine triphosphate + Hydrogen Ion => CDP-DG(12:0/14:1(9Z)) + Pyrophosphate; catalysed by Phosphatidate cytidylyltransferase (CDS1, TAM41); EC 2.7.7.41
7. CDP-DG(12:0/14:1(9Z)) + Glycerol 3-phosphate => Cytidine monophosphate + PGP(16:0/16:0) + Hydrogen Ion; catalysed by CDP-diacylglycerol--glycerol-3-phosphate 3-phosphatidyltransferase (PGS1); EC 2.7.8.5
8. Water + PGP(16:0/16:0) => PG(16:0/16:0) + Phosphate; catalysed by Phosphatidylglycerophosphatase GEP4, mitochondrial (GEP4); EC 3.1.3.27
9. PG(16:0/16:0) + CDP-DG(16:0/18:1(11Z)) => Cytidine monophosphate + Hydrogen Ion + CL(12:0/14:1(9Z)/16:0/18:1(11Z)); catalysed by Cardiolipin synthase (CMP-forming) (CRD1); EC 2.7.8.41
10. CL(12:0/14:1(9Z)/16:0/18:1(11Z)) => CL(12:0/14:1(9Z)/16:0/18:1(11Z)) (the change is not specified)
11. CL(12:0/14:1(9Z)/16:0/18:1(11Z)) => 1-MLCL(0:0/12:0/14:1(9Z)/16:0); catalysed by lipase Cldp1 (CENPK1137D_3078)
12. 1-MLCL(0:0/12:0/14:1(9Z)/16:0) => 2-MLCL(12:0/14:1(9Z)/16:0/0:0)
13. 2-MLCL(12:0/14:1(9Z)/16:0/0:0) => 2-MLCL(12:0/14:1(9Z)/16:0/0:0) (the change is not specified)
14. 2-MLCL(12:0/14:1(9Z)/16:0/0:0) => CL(12:0/14:1(9Z)/16:0/18:1(11Z)); catalysed by transacylase Taz1p (CENPK1137D_1833)

References
PMID 8196651, PMID 7961476, PMID 15210723, PMID 7476212, PMID 8789261, PMID 9169874, PMID 11544256, PMID 8196765, PMID 24374639, PMID 7608137, PMID 1332308, PMID 8972579, PMID 8203164